Propanoate metabolism in Chlamydia trachomatis G/SotonG1
Subsystem of Path2Models BMID000000142274, a genome-scale metabolic model of Chlamydia trachomatis G/SotonG1. It holds 3 reactions and 6 genes.
The model assigns no subsystems; reactions are grouped by the KEGG pathway of their KEGG reaction, so a group may be only a fragment of its pathway. Arrows are two-way because the pipeline did not curate directions.

1. Acetyl-CoA:carbon-dioxide ligase (ADP-forming), EC 6.4.1.2
   H(+) + malonyl-CoA(5-) + ADP + phosphate <-> acetyl-CoA(4-) + ATP + bicarbonate  (intracellular)
   Genes: SOTONG1_00124 or SOTONG1_00125 or SOTONG1_00274 or SOTONG1_00302

2. Succinate:CoA ligase (ADP-forming), EC 6.2.1.4, 6.2.1.5
   ADP + phosphate + succinyl-CoA(5-) <-> CoA + succinate(2-) + ATP  (intracellular)
   Genes: SOTONG1_00878 or SOTONG1_00879

3. Succinate:CoA ligase (GDP-forming), EC 6.2.1.4
   H(+) + CoA + succinate(2-) + GTP <-> GDP(2-) + phosphate + succinyl-CoA(5-)  (intracellular)
   Genes: SOTONG1_00878 or SOTONG1_00879

Genes: SOTONG1_00878, SOTONG1_00879, SOTONG1_00124, SOTONG1_00125, SOTONG1_00274, SOTONG1_00302